Lactobacillus reuteri strain KLR4001 (Tjmoutinho/Lactobacillus): Tryptophan metabolism
Organism: Limosilactobacillus reuteri
3 reactions and 2 genes.
The model file names no subsystems; reactions are grouped by the subsystem or pathway that their identifiers have in BiGG, VMH, KEGG or MetaCyc, so a group may be only a fragment of its pathway.

- H2O + NADP + 5-(2'-Formylethyl)-4,6-dihydroxypicolinate <-> NADPH + 2 H+ + 5-(2'-Carboxyethyl)-4,6-dihydroxypicolinate in the cytosol. rxn03366 (EC 1.2.1.-), encoded by 1598_._303_._peg_._1552.
- H2O + NAD + 5-(2'-Formylethyl)-4,6-dihydroxypicolinate <-> NADH + 2 H+ + 5-(2'-Carboxyethyl)-4,6-dihydroxypicolinate in the cytosol. rxn03365 (EC 1.2.1.-), encoded by 1598_._303_._peg_._1552.
- H2O + Indole-3-acetamide -> NH3 + Indoleacetate in the cytosol. Indole-3-acetamide amidohydrolase (EC 3.5.1.4), encoded by 1598_._303_._peg_._1817.

Genes: 1598_._303_._peg_._1552, 1598_._303_._peg_._1817